One subsystem of 568814.3 (emmamglass/Bacterial_Pathogens_GENRE_Database), a genome-scale metabolic model of Streptococcus suis BM407: 6 reactions and 1 gene.
The model file names no subsystems; reactions are grouped by the subsystem or pathway that their identifiers have in BiGG, VMH, KEGG or MetaCyc, so a group may be only a fragment of its pathway.
Identifiers like ssu:SSU05_1947 are KEGG genes, often of other species, which seem to stand in for this genome's matching genes.

1. 2-(2'-methylthio)ethylmalate hydroxymutase, EC 5.4.4.-
   2-(2'-Methylthio)ethylmalate <=> 3-(2'-Methylthio)ethylmalate  (cytosol)
   Genes: ssu:SSU05_1947

2. 2-(3'-methylthio)heptylmalate hydroxymutase, EC 5.4.4.-
   2-(7'-Methylthio)heptylmalate <=> 3-(7'-Methylthio)heptylmalate  (cytosol)
   Genes: ssu:SSU05_1947

3. 2-(3'-methylthio)butylmalate hydroxymutase, EC 5.4.4.-
   2-(4'-Methylthio)butylmalate <=> 3-(4'-Methylthio)butylmalate  (cytosol)
   Genes: ssu:SSU05_1947

4. 2-(3'-methylthio)pentylmalate hydroxymutase, EC 5.4.4.-
   2-(5'-Methylthio)pentylmalate <=> 3-(5'-Methylthio)pentylmalate  (cytosol)
   Genes: ssu:SSU05_1947

5. 2-(3'-methylthio)hexylmalate hydroxymutase, EC 5.4.4.-
   2-(6'-Methylthio)hexylmalate <=> 3-(6'-Methylthio)hexylmalate  (cytosol)
   Genes: ssu:SSU05_1947

6. 2-(3'-methylthio)propylmalate hydroxymutase, EC 5.4.4.-
   2-(3'-Methylthio)propylmalate <=> 3-(3'-Methylthio)propylmalate  (cytosol)
   Genes: ssu:SSU05_1947

Subsystem: Glucosinolate biosynthesis